ABC transporters - Rhodococcus sp. NJ-530
KEGG pathway rhon02010
Organism: Rhodococcus sp. NJ-530 (Prokaryotes > Bacteria > Actinomycetota > Rhodococcus)
The steps and any description are KEGG's general ones. This genome's genes are matched to them by orthology.
Only part of this genome's gene assignments is listed here.
Class: Environmental Information Processing > Membrane transport

Interactions and regulation (reference wiring, genes placed by orthology):
* Sulfate/Thiosulfate is linked to cysT (relation type not given).
* Orthophosphate is linked to the complex of pstC + pstS (relation type not given).
* Molybdate is linked to modA (relation type not given).
* Maltose/Maltodextrin is linked to ugpC (relation type not given).
* Betaine/Choline/L-Proline is linked to EHW12_20490 [opuC]/EHW12_24335 [opuC]/EHW12_25345 [opuC] (relation type not given).
* Galactose oligosaccharide/Cyclomaltodextrin/Maltodextrin is linked to ugpC (relation type not given).
* L-Valine/L-Leucine/L-Isoleucine is linked to the complex of EHW12_16215 [livM] + EHW12_16210 [livH] + EHW12_07700 [livK]/EHW12_33270 [livK] (relation type not given).
* Melibiose/Raffinose/Isomaltotriose is linked to ugpC (relation type not given).
* Mannitol/D-Sorbitol is linked to ugpC (relation type not given).
* Urea is linked to the complex of urtE + urtD + urtC + urtB (relation type not given).
* Sucrose/Maltose/alpha,alpha-Trehalose is linked to ugpC (relation type not given).
* Cellobiose is linked to ugpC (relation type not given).
* alpha-1,5-L-Arabinobiose/alpha-1,5-L-Arabinotriose/alpha-1,5-L-Arabinotetraose is linked to ugpC (relation type not given).
* Chitobiose is linked to ugpC (relation type not given).
* Phospholipid is linked to the complex of EHW12_08515 [mlaF] + EHW12_04270 [mlaD] (relation type not given).
* Coelichelin/Fe-enterobactin is linked to the complex of EHW12_13915 [fagD] + EHW12_28490 [fepG] (relation type not given).
* D-Glucose/D-Mannose is linked to ugpC (relation type not given).
* Cobalt ion is linked to cbiQ (relation type not given).
* Nickel is linked to cbiQ (relation type not given).
* sn-Glycerol 3-phosphate is linked to the complex of ugpC + EHW12_24545 [ugpA] (relation type not given).

Genes:
* EHW12_16210: branched-chain amino acid ABC transporter permease [K01997]
* EHW12_16215: branched-chain amino acid ABC transporter permease [K01998]
* EHW12_07700: ABC transporter substrate-binding protein [K01999]
* EHW12_33270: amino acid ABC transporter substrate-binding protein [K01999]
* cbiQ (EHW12_33210): cobalt/nickel transport system permease protein [K02008]
* modA (EHW12_23190): molybdate transport system substrate-binding protein [K02020]
* pstC (EHW12_23895): phosphate transport system permease protein [K02037]
* pstS (EHW12_23900): phosphate transport system substrate-binding protein [K02040]
* cysT (EHW12_18465): sulfate/thiosulfate transport system permease protein [K02046]
* EHW12_08515: ABC transporter ATP-binding protein [K02065]
* EHW12_04270: MCE family protein [K02067]
* EHW12_24545: sugar ABC transporter permease [K05814]
* ugpC (EHW12_24530): sn-glycerol 3-phosphate transport system ATP-binding protein [K05816; EC 7.6.2.10]
* EHW12_20490: ABC transporter substrate-binding protein [K05845]
* EHW12_24335: glycine betaine ABC transporter substrate-binding protein [K05845]
* EHW12_25345: glycine/betaine ABC transporter substrate-binding protein [K05845]
* ftsE (EHW12_11155): cell division transport system ATP-binding protein [K09812]
* ugpC (EHW12_18095): multiple sugar transport system ATP-binding protein [K10112; EC 7.5.2.-]
* ugpC (EHW12_20575): multiple sugar transport system ATP-binding protein [K10112; EC 7.5.2.-]
* ugpC (EHW12_29405): multiple sugar transport system ATP-binding protein [K10112; EC 7.5.2.-]
* urtB (EHW12_07685): urea transport system permease protein [K11960]
* urtC (EHW12_07680): urea transport system permease protein [K11961]
* urtD (EHW12_07675): urea transport system ATP-binding protein [K11962]
* urtE (EHW12_07670): urea transport system ATP-binding protein [K11963]
* cydC (EHW12_23950): ATP-binding cassette, subfamily C, bacterial CydC [K16012]
* EHW12_28490: Fe(3+)-siderophore ABC transporter permease [K23187]
* EHW12_13915: iron-siderophore ABC transporter substrate-binding protein [K25286]
